AGORA2 Bacteroides sp 2 1 7: Peptide metabolism
Organism: Bacteroides sp 2 1 7
18 reactions and 6 genes.

1. Hydrolysis of L-alanyl-L-aspartate (ALAASP1c), EC 3.4.11.23
   L-alanyl-L-aspartate + H2O <-> L-alanine + L-aspartate  (cytosol)
   Genes: 457388.5.peg.1527 or 457388.5.peg.2157 or 457388.5.peg.2447 or 457388.5.peg.3270 or 457388.5.peg.3270 or 457388.5.peg.3425 or 457388.5.peg.380

2. Hydrolysis of L-alanyl-L-glutamine (ALAGLN1c), EC 3.4.11.23
   L-alanyl-L-glutamine + H2O <-> L-alanine + L-glutamine  (cytosol)
   Genes: 457388.5.peg.1527 or 457388.5.peg.2157 or 457388.5.peg.2447 or 457388.5.peg.3270 or 457388.5.peg.3270 or 457388.5.peg.3425 or 457388.5.peg.380

3. Hydrolysis of L-alanyl-L-glutamate (ALAGLU1c), EC 3.4.11.23
   L-alanyl-L-glutamate + H2O <-> L-alanine + L-glutamate  (cytosol)
   Genes: 457388.5.peg.1527 or 457388.5.peg.2157 or 457388.5.peg.2447 or 457388.5.peg.3270 or 457388.5.peg.3270 or 457388.5.peg.3425 or 457388.5.peg.380

4. Hydrolysis of L-alanylglycine (ALAGLY1c), EC 3.4.11.23
   L-alanylglycine + H2O <-> L-alanine + Glycine  (cytosol)
   Genes: 457388.5.peg.1527 or 457388.5.peg.2157 or 457388.5.peg.2447 or 457388.5.peg.3270 or 457388.5.peg.3270 or 457388.5.peg.3425 or 457388.5.peg.380

5. Hydrolysis of L-alanyl-L-histidine (ALAHIS1c), EC 3.4.11.23
   L-alanyl-L-histidine + H2O <-> L-alanine + L-histidine  (cytosol)
   Genes: 457388.5.peg.1527 or 457388.5.peg.2157 or 457388.5.peg.2447 or 457388.5.peg.3270 or 457388.5.peg.3270 or 457388.5.peg.3425 or 457388.5.peg.380

6. Hydrolysis of L-alanyl-L-leucine (ALALEU1c), EC 3.4.11.23
   L-alanyl-L-leucine + H2O <-> L-alanine + L-leucine  (cytosol)
   Genes: 457388.5.peg.1527 or 457388.5.peg.2157 or 457388.5.peg.2447 or 457388.5.peg.3270 or 457388.5.peg.3270 or 457388.5.peg.3425 or 457388.5.peg.380

7. Hydrolysis of L-alanyl-L-threonine (ALATHR1c), EC 3.4.11.23
   L-alanyl-L-threonine + H2O <-> L-alanine + L-threonine  (cytosol)
   Genes: 457388.5.peg.1527 or 457388.5.peg.2157 or 457388.5.peg.2447 or 457388.5.peg.3270 or 457388.5.peg.3270 or 457388.5.peg.3425 or 457388.5.peg.380

8. Hydrolysis of L-methionyl-L-alanine (METALA1c), EC 3.4.11.23
   H2O + L-methionyl-L-alanine <-> L-alanine + L-methionine  (cytosol)
   Genes: 457388.5.peg.1527 or 457388.5.peg.2157 or 457388.5.peg.2447 or 457388.5.peg.3270 or 457388.5.peg.3270 or 457388.5.peg.3425 or 457388.5.peg.380

9. Hydrolysis of Glycyl-L-methionine (GLYMET1c), EC 3.4.11.23
   Glycyl-L-methionine + H2O <-> Glycine + L-methionine  (cytosol)
   Genes: 457388.5.peg.1527 or 457388.5.peg.2157 or 457388.5.peg.2447 or 457388.5.peg.3270 or 457388.5.peg.3270 or 457388.5.peg.3425 or 457388.5.peg.380

10. Hydrolysis of Glycyl-L-asparagine (GLYASN1c), EC 3.4.11.23
   Glycyl-L-asparagine + H2O <-> L-asparagine + Glycine  (cytosol)
   Genes: 457388.5.peg.1527 or 457388.5.peg.2157 or 457388.5.peg.2447 or 457388.5.peg.3270 or 457388.5.peg.3270 or 457388.5.peg.3425 or 457388.5.peg.380

11. Hydrolysis of Glycyl-L-aspartate (GLYASP1c), EC 3.4.11.23
   Glycyl-L-aspartate + H2O <-> L-aspartate + Glycine  (cytosol)
   Genes: 457388.5.peg.1527 or 457388.5.peg.2157 or 457388.5.peg.2447 or 457388.5.peg.3270 or 457388.5.peg.3270 or 457388.5.peg.3425 or 457388.5.peg.380

12. Hydrolysis of Glycyl-L-glutamine (GLYGLN1c), EC 3.4.11.23
   Glycyl-L-glutamine + H2O <-> L-glutamine + Glycine  (cytosol)
   Genes: 457388.5.peg.1527 or 457388.5.peg.2157 or 457388.5.peg.2447 or 457388.5.peg.3270 or 457388.5.peg.3270 or 457388.5.peg.3425 or 457388.5.peg.380

13. Hydrolysis of Glycyl-L-glutamate (GLYGLU1c), EC 3.4.11.23
   Glycyl-L-glutamate + H2O <-> L-glutamate + Glycine  (cytosol)
   Genes: 457388.5.peg.1527 or 457388.5.peg.2157 or 457388.5.peg.2447 or 457388.5.peg.3270 or 457388.5.peg.3270 or 457388.5.peg.3425 or 457388.5.peg.380

14. Hydrolysis of Glycylleucine (GLYLEUHYDROc), EC 3.4.11.2
   Glycylleucine + H2O <-> Glycine + L-leucine  (cytosol)
   Genes: 457388.5.peg.1527 or 457388.5.peg.2157 or 457388.5.peg.2447 or 457388.5.peg.3270 or 457388.5.peg.3270 or 457388.5.peg.3425 or 457388.5.peg.380

15. Hydrolysis of Glycylphenylalanine (GLYPHEHYc), EC 3.4.11.2
   Glycylphenylalanine + H2O <-> Glycine + L-phenylalanine  (cytosol)
   Genes: 457388.5.peg.1527 or 457388.5.peg.2157 or 457388.5.peg.2447 or 457388.5.peg.3270 or 457388.5.peg.3270 or 457388.5.peg.3425 or 457388.5.peg.380

16. Hydrolysis of Prolylglycine (GLYPROPRO1c), EC 3.4.13.18
   Glycylproline + H2O <-> Glycine + L-proline  (cytosol)
   Genes: 457388.5.peg.1527 or 457388.5.peg.2157 or 457388.5.peg.2447 or 457388.5.peg.3270 or 457388.5.peg.3270 or 457388.5.peg.3425 or 457388.5.peg.380

17. Hydrolysis of Glycyl-L-tyrosine (GLYTYR1c), EC 3.4.11.23
   Glycyl-L-tyrosine + H2O <-> Glycine + L-tyrosine  (cytosol)
   Genes: 457388.5.peg.1527 or 457388.5.peg.2157 or 457388.5.peg.2447 or 457388.5.peg.3270 or 457388.5.peg.3270 or 457388.5.peg.3425 or 457388.5.peg.380

18. Gly-Cys aminopeptidase (AMPTASEGC)
   Gly-Cys + H2O -> L-cysteine + Glycine  (cytosol)
   Genes: 457388.5.peg.1527 or 457388.5.peg.2157 or 457388.5.peg.2447 or 457388.5.peg.3270 or 457388.5.peg.3270 or 457388.5.peg.3425 or 457388.5.peg.380